A KEGG organism pathway
Organism: Pseudoalteromonas sp. MM1 (Prokaryotes > Bacteria > other Gammaproteobacteria > Pseudoalteromonas)
Derived from the reference map by orthology, which does not show that the pathway is active here.

## Reaction sequence 1 (genes listed for only part of it)
(1) D-Glucose 1-phosphate => UDP-glucose. UTP + D-Glucose 1-phosphate <=> Diphosphate + UDP-glucose (R00289, EC 2.7.7.9). Catalysed by UTP--glucose-1-phosphate uridylyltransferase: galU_1 (PspMM1_04790), galU_2 (PspMM1_13520), galU_3 (PspMM1_23920).
(2) UDP-glucose => Amylose. Reaction R00292. No gene is listed for this step.
(3) From the substrate of step 1: D-Glucose 1-phosphate => ADP-glucose. ATP + D-Glucose 1-phosphate <=> Diphosphate + ADP-glucose (R00948, EC 2.7.7.27). Catalysed by glucose-1-phosphate adenylyltransferase: glgC (PspMM1_36720).
(4) ADP-glucose => Amylose. ADP-glucose + Amylose <=> ADP + Amylose (R02421, EC 2.4.1.21). Catalysed by starch synthase: glgA (PspMM1_36730).
(5) Amylose <=> Starch (R02110, EC 2.4.1.18). Catalysed by 1,4-alpha-glucan branching enzyme: glgB (PspMM1_36690).

## Reaction sequence 2
(1) Starch => D-Glucose 1-phosphate. Starch + Orthophosphate <=> Amylose + D-Glucose 1-phosphate (R02111, EC 2.4.1.1). Catalysed by glycogen phosphorylase: glgP (PspMM1_36710); 4-alpha-glucanotransferase: malQ (PspMM1_36680).
(2) D-Glucose 1-phosphate <=> D-Glucose 6-phosphate (R08639, EC 5.4.2.2). Catalysed by phosphoglucomutase: pgm (PspMM1_16890).

## Further reactions
- Starch => Maltodextrin. Starch + n H2O <=> (n+1) Maltodextrin (R11261, EC 3.2.1.68). Catalysed by isoamylase: PspMM1_36700.
- D-Glucose => D-Glucose 6-phosphate. ATP + D-Glucose <=> ADP + D-Glucose 6-phosphate (R00299, EC 2.7.1.2). Catalysed by glucokinase: PspMM1_14440.
- alpha,alpha-Trehalose => D-Glucose. alpha,alpha-Trehalose + H2O <=> 2 D-Glucose (R00010, EC 3.2.1.28). Catalysed by alpha,alpha-trehalase: treA (PspMM1_33780).
- D-Glucose 6-phosphate <=> D-Fructose 6-phosphate (R00771, EC 5.3.1.9). Catalysed by glucose-6-phosphate isomerase: pgi (PspMM1_20650).
- alpha,alpha-Trehalose => alpha,alpha'-Trehalose 6-phosphate. alpha,alpha-Trehalose + Protein N(pi)-phospho-L-histidine <=> alpha,alpha'-Trehalose 6-phosphate + Protein histidine (R02780, EC 2.7.1.201). Catalysed by sugar PTS system EIIA component: PspMM1_14160.
- Cellobiose => D-Glucose. Cellobiose + H2O <=> 2 D-Glucose (R00306, EC 3.2.1.21). Catalysed by beta-glucosidase: celD (PspMM1_18990); beta-glucosidase: PspMM1_19010.
- Cellodextrin => Cellobiose + D-Glucose. Cellodextrin + (n-2) H2O <=> (n-2) D-Glucose + Cellobiose (R02887, EC 3.2.1.21). Catalysed by beta-glucosidase: celD; beta-glucosidase: PspMM1_19010.
- Starch => D-Glucose. Starch + H2O <=> D-Glucose + Starch (R01790, EC 3.2.1.3). Catalysed by glucoamylase: cga (PspMM1_14420).
- Maltose => D-Glucose. Maltose + H2O <=> 2 D-Glucose (R00028, EC 3.2.1.20). Catalysed by alpha-glucosidase: algA (PspMM1_14360), susB (PspMM1_30310).
- Maltose => Maltose 6'-phosphate. Protein N(pi)-phospho-L-histidine + Maltose <=> Protein histidine + Maltose 6'-phosphate (R04111, EC 2.7.1.208). Catalysed by sugar PTS system EIIA component: PspMM1_14160.
- Maltose => D-Glucose + Amylose. Amylose + n D-Glucose <=> n Maltose (R05196, EC 2.4.1.25). Catalysed by 4-alpha-glucanotransferase: malQ.
- Dextrin => D-Glucose. Dextrin + H2O <=> D-Glucose + Dextrin (R01791, EC 3.2.1.3). Catalysed by glucoamylase: cga.
- Sucrose => D-Glucose + D-Fructose. Sucrose + H2O <=> D-Fructose + D-Glucose (R00801, EC 3.2.1.20). Catalysed by alpha-glucosidase: algA, susB.
- D-Fructose => D-Fructose 6-phosphate. ATP + D-Fructose <=> ADP + D-Fructose 6-phosphate (R00760, EC 2.7.1.4). Catalysed by fructokinase: scrK_1 (PspMM1_27830), PspMM1_34270, scrK_2 (PspMM1_34310).
- Sucrose <=> D-Fructose + D-Glucose 1-phosphate. Sucrose + Orthophosphate <=> D-Fructose + D-Glucose 1-phosphate (R00803, EC 2.4.1.7). Catalysed by sucrose phosphorylase: PspMM1_34340, PspMM1_36100.
- UDP-glucose => Cellulose. UDP-glucose + Cellulose <=> UDP + Cellulose (R02889, EC 2.4.1.12). Catalysed by cellulose synthase (UDP-forming): bcsA (PspMM1_22960).
- beta-D-Glucoside => D-Glucose. beta-D-Glucoside + H2O <=> D-Glucose + ROH (R03527, EC 3.2.1.21). Catalysed by beta-glucosidase: celD; beta-glucosidase: PspMM1_19010.

This pathway is Starch and sucrose metabolism - Pseudoalteromonas sp. MM1.
KEGG pathway psmm00500
Class: Metabolism > Carbohydrate metabolism

## Modules complete in this genome
- Glycogen biosynthesis, glucose-1P => glycogen/starch (M00854)
